A KEGG organism pathway
Organism: Prochlorococcus marinus MIT 9211 (Prokaryotes > Bacteria > Cyanobacteriota > Prochlorococcus)
Genes are placed on KEGG's reference pathway by orthology. The organism may not use every step.

Reactions:
di-trans,poly-cis-Undecaprenyl diphosphate => di-trans,poly-cis-Undecaprenyl phosphate. di-trans,poly-cis-Undecaprenyl diphosphate + H2O <=> di-trans,poly-cis-Undecaprenyl phosphate + Orthophosphate (R05627, EC 3.6.1.27). Catalysed by undecaprenyl-diphosphatase: bacA (P9211_06831).

The pathway described above: Teichoic acid biosynthesis - Prochlorococcus marinus MIT 9211
KEGG pathway pmj00552
Class: Metabolism > Glycan biosynthesis and metabolism

Teichoic acids (TAs) are a class of cell surface glycopolymers found in the cell wall of Gram-positive bacteria. They are anionic polymers consisting of glycerol phosphate (GroP) or ribitol phosphate (RboP) repeat units linked by phosphodiester bonds. There are two types of teichoic acids: wall teichoic acid (WTA), which is attached to peptidoglycan by a disaccharide linkage unit, and lipoteichoic acid (LTA), which is attached to the plasma membrane by the Glc-DAG anchor. The repat units of both WTA and LTA may further be modified by glycosyl residues and/or D-alanine esters, generating structural variations.
